KBase model GCF_000025945.1, a genome-scale metabolic model of Desulfotalea psychrophila LSv54: subsystems with one or two reactions
The model file names no subsystems; reactions are grouped by the subsystem or pathway that their identifiers have in BiGG, VMH, KEGG or MetaCyc, so a group may be only a fragment of its pathway.

1. Isochorismate pyruvate-hydrolase, EC 3.3.2.1
   H2O + Isochorismate -> Pyruvate + 2,3-Dihydroxy-2,3-dihydrobenzoate  (cytosol)
   Genes: DP_RS08750
2. isochorismate pyruvate-lyase (salicylate-forming), EC 4.2.99.21
   Isochorismate -> Pyruvate + SALC  (cytosol)
   Genes: DP_RS10860
Subsystem: Biosynthesis of siderophore group nonribosomal peptides

1. S-ribosylhomocysteine lyase, EC 4.4.1.21
   S-Ribosylhomocysteine -> Homocysteine + 4-5-dihydroxy-2-3-pentanedione  (cytosol)
   Genes: DP_RS02630
Subsystem: S-adenosyl-L-methionine cycle I

1. D-arabinose-5-phosphate aldose-ketose-isomerase, EC 5.3.1.13
   D-Arabinose5-phosphate <-> D-Ribulose5-phosphate  (cytosol)
   Genes: DP_RS04095
Subsystem: superpathway of (Kdo)2-lipid A biosynthesis

1. diphosphate phosphohydrolase, EC 3.6.1.1
   H2O + PPi -> 2 Phosphate + H+  (cytosol)
   Genes: DP_RS11135
Subsystem: (aminomethyl)phosphonate degradation

1. O3-acetyl-L-serine:thiosulfate 2-amino-2-carboxyethyltransferase (reducing, L-cysteine-forming), EC 2.5.1.47, 2.5.1.49
   H2S2O3 + O-Acetyl-L-serine + trdrd -> Acetate + H+ + Sulfite + L-Cysteine + trdox  (cytosol)
   Genes: DP_RS06260
Subsystem: Cysteine Metabolism

1. ATP:acetate phosphotransferase, EC 2.7.2.1, 2.7.2.15
   ATP + Acetate <-> ADP + Acetylphosphate  (cytosol)
   Genes: DP_RS02785
2. acetyl-CoA:phosphate acetyltransferase, EC 2.3.1.8
   Phosphate + Acetyl-CoA <-> CoA + Acetylphosphate  (cytosol)
   Genes: DP_RS02780
Subsystem: Taurine and hypotaurine metabolism

1. dihydroorotic acid (menaquinone-8), EC 1.3.3.1
   S-Dihydroorotate + Menaquinone 8 -> Orotate + Menaquinol 8  (cytosol)
   Genes: (DP_RS15260 and DP_RS15265) or DP_RS03925
Subsystem: Purine and Pyrimidine Biosynthesis

1. calcium transport in/out via proton antiporter, EC 2.A.19.-.-
   Ca2+ [cytosol] + H+ [extracellular space] <-> Ca2+ [extracellular space] + H+ [cytosol]
   Genes: DP_RS01155
2. L-lactate reversible transport via proton symport
   H+ [extracellular space] + L-Lactate [extracellular space] <-> H+ [cytosol] + L-Lactate [cytosol]
   Genes: DP_RS10655 and DP_RS05155
Subsystem: Transport, extracellular

1. AMP,sulfite:acceptor oxidoreductase (adenosine-5'-phosphosulfate-forming), EC 1.8.99.2
   APS + FADH2 -> FAD + AMP + 2 H+ + Sulfite  (cytosol)
   Genes: DP_RS05545 and DP_RS05540
2. hydrogen-sulfide:NADP+ oxidoreductase, EC 1.8.1.2, 1.8.2.2
   3 NADPH + 3 H+ + Sulfite -> 3 H2O + 3 NADP + H2S  (cytosol)
Subsystem: Sulfur metabolism

1. acyl-CoA:sn-glycerol-3-phosphate 1-O-acyltransferase, EC 2.3.1.15
   Glycerol-3-phosphate + strcoa -> CoA + 1-octadecanoyl-sn-glycerol 3-phosphate  (cytosol)
   Genes: DP_RS02675
Subsystem: superpathway of phospholipid biosynthesis I (bacteria)

1. Undecaprenyl-diphospho-N-acetylmuramoyl-(N-acetylglucosamine)-, EC 6.3.1.2
   ATP + NH3 + Undecaprenyl-diphospho-N-acetylmuramoyl-(N-acetylglucosamine)-L-alanyl-D-glutamyl-L-lysyl-D-alanyl-D-alanine -> ADP + Phosphate + H+ + Undecaprenyl-diphospho-N-acetylmuramoyl-(N-acetylglucosamine)-L-alanyl-D-glutaminyl-L-lysyl-D-alanyl-D-alanine  (cytosol)
   Genes: DP_RS04680
Subsystem: Peptidoglycan Metabolism

1. Acylamide aminohydrolase, EC 3.5.1.4
   H2O + Benzamide -> NH3 + Benzoate  (cytosol)
   Genes: DP_RS07850
Subsystem: Aminobenzoate degradation

1. cellobiose glucohydrolase, EC 3.2.1.21
   H2O + CELB -> 2 beta-D-Glucose  (cytosol)
   Genes: DP_RS12390
2. cellobiose glucohydrolase, EC 3.2.1.21, 3.2.1.74
   H2O + CELB -> 2 D-Glucose  (cytosol)
   Genes: DP_RS12390
Subsystem: Starch and sucrose metabolism

1. UTP:alpha-D-glucose-1-phosphate uridylyltransferase, EC 2.7.7.9
   UTP + Glucose-1-phosphate <-> PPi + UDP-glucose  (cytosol)
   Genes: DP_RS16125 and DP_RS00090
Subsystem: Pentose and glucuronate interconversions

1. ATP:D-tagatose-6-phosphate 1-phosphotransferase, EC 2.7.1.11, 2.7.1.144, 2.7.1.56
   ATP + D-Tagatose 6-phosphate <-> ADP + H+ + D-Tagatose 1,6-biphosphate  (cytosol)
   Genes: DP_RS09745
2. UDPglucose 4-epimerase, EC 5.1.3.2
   UDP-glucose <-> UDP-galactose  (cytosol)
   Genes: DP_RS05065 and DP_RS00115 and DP_RS16115
Subsystem: Galactose metabolism

1. rxn04712, EC 4.1.99.-
   Fumarate + 2-Methylnaphthalene -> Naphthyl-2-methyl-succinic acid  (cytosol)
   Genes: DP_RS10860
Subsystem: Naphthalene degradation

1. ATP:lipoate adenylyltransferase, EC 2.7.7.63
   ATP + Lipoate <-> PPi + Lipoyl-AMP  (cytosol)
   Genes: DP_RS10700 and DP_RS15990
Subsystem: Lipoic acid metabolism

1. Superoxide:superoxide oxidoreductase, EC 1.15.1.1
   2 H+ + 2 O2- -> O2 + H2O2  (cytosol)
   Genes: DP_RS01565
Subsystem: superoxide radicals degradation

1. GTP 7,8-8,9-dihydrolase, EC 3.5.4.16
   H2O + GTP -> Formate + H+ + 7,8-Dihydroneopterin 3'-triphosphate  (cytosol)
   Genes: DP_RS08175 and DP_RS07540
2. 1,4-dihydroxy-2-naphthoate octaprenyltransferase, EC 2.5.1.74
   1-4-Dihydroxy-2-naphthoate + Farnesylfarnesylgeraniol -> CO2 + PPi + 2-Demethylmenaquinol 8  (cytosol)
Subsystem: superpathway of chorismate metabolism

1. 6-Amino-2-oxohexanoate cyclation
   2-Oxo-6-aminocaproate -> H2O + H+ + delta1-Piperideine-2-carboxylate  (cytosol)
2. L-Lysine 2,3-aminomutase, EC 5.4.3.2
   L-Lysine <-> L-beta-Lysine  (cytosol)
   Genes: DP_RS11025 and DP_RS11255
Subsystem: Lysine degradation

1. carbonate hydro-lyase (carbon-dioxide-forming), EC 4.2.1.1
   H+ + H2CO3 <-> H2O + CO2  (cytosol)
   Genes: DP_RS04300 and DP_RS04725
2. ammonia:ferricytochrome-c oxidoreductase, EC 1.7.2.2
   2 H2O + NH3 + 6 Cytochrome c3+ <-> 8 H+ + Nitrite + 6 Cytochrome c2+  (cytosol)
   Genes: DP_RS01710
Subsystem: Nitrogen metabolism

1. fumarate reductase, EC 1.3.99.1
   Fumarate + Menaquinol 8 <-> Succinate + Menaquinone 8  (cytosol)
   Genes: DP_RS10920 or (DP_RS10920 and DP_RS10925)
2. fumarate reductase, EC 1.3.99.1
   Fumarate + 2-Demethylmenaquinol 8 <-> Succinate + 2-Demethylmenaquinone 8  (cytosol)
   Genes: DP_RS10920 or (DP_RS10920 and DP_RS10925)
Subsystem: Citric Acid Cycle

1. NADH dehydrogenase (ubiquinone-8 & 3.5 protons), EC 1.6.5.3
   NADH [cytosol] + 4.5 H+ [cytosol] + Ubiquinone-8 [cytosol] <-> NAD [cytosol] + 3.5 H+ [extracellular space] + Ubiquinol-8 [cytosol]
   Genes: DP_RS06635 and DP_RS06665 and DP_RS06670 and DP_RS06660 and DP_RS06680 and DP_RS06675 and DP_RS06685 and DP_RS06695 and DP_RS06645 and DP_RS06690 and DP_RS06655 and DP_RS11275
Subsystem: Oxidoreduction of electron transfer metabolites

1. Farnesyl diphosphate:Isopentenyl diphosphate farnesyl cistransferase, EC 2.5.1.-
   Isopentenyldiphosphate + Farnesyldiphosphate -> PPi + H+ + trans,trans,cis-Geranylgeranyl diphosphate  (cytosol)
   Genes: DP_RS05830
Subsystem: rubber biosynthesis

1. rxn02527, EC 1.1.1.-
   NADH + H+ + Butanal <-> NAD + n-Butanol  (cytosol)
   Genes: DP_RS07020 and DP_RS09535
2. Acetoacetate:CoA ligase (AMP-forming), EC 6.2.1.16
   ATP + CoA + Acetoacetate -> PPi + AMP + H+ + Acetoacetyl-CoA  (cytosol)
   Genes: DP_RS06760 and DP_RS02765 and DP_RS00425 and DP_RS06065 and DP_RS00310
Subsystem: Butanoate metabolism

1. F(1)-ATPase, EC 3.6.3.14, 7.1.2.2
   ADP [cytosol] + Phosphate [cytosol] + 4 H+ [extracellular space] <-> H2O [cytosol] + ATP [cytosol] + 3 H+ [cytosol]
   Genes: DP_RS04225 and DP_RS04230 and DP_RS04240 and DP_RS04150 and DP_RS04245 and DP_RS04235
Subsystem: ATP biosynthesis

1. S-adenosyl-L-methionine:uroporphyrinogen-III C-methyltransferase, EC 2.1.1.107
   S-Adenosyl-L-methionine + UroporphyrinogenIII <-> S-Adenosyl-homocysteine + H+ + Precorrin 1  (cytosol)
   Genes: DP_RS08835
2. S-adenosyl-L-methionine:precorrin-1 C-methyltransferase, EC 2.1.1.107
   S-Adenosyl-L-methionine + Precorrin 1 <-> S-Adenosyl-homocysteine + Precorrin 2  (cytosol)
   Genes: DP_RS08835
Subsystem: adenosylcobalamin biosynthesis II (aerobic)

1. alanine racemase, EC 5.1.1.1
   L-Alanine <-> D-Alanine  (cytosol)
   Genes: DP_RS13980
2. D-AlanineD-Alanine ligase (ADP-forming), EC 6.3.2.4
   ATP + 2 D-Alanine -> ADP + Phosphate + H+ + Ala-Ala  (cytosol)
Subsystem: D-Alanine metabolism

1. acetyl-CoA:acetoin O-acetyltransferase, EC 2.3.1.190
   NAD + CoA + ACTN <-> NADH + Acetyl-CoA + H+ + Acetaldehyde  (cytosol)
   Genes: DP_RS10720 and DP_RS15980 and DP_RS15970 and DP_RS10715 and DP_RS10710 and DP_RS15975
Subsystem: acetoin degradation

1. fumarate reductase complex (i.e. FRD, involved in anaerobic respiration, repressed in aerobic respiration), EC 1.3.5.1, 1.3.99.1
   Succinate + Ubiquinone-8 <-> Fumarate + Ubiquinol-8  (cytosol)
   Genes: DP_RS10920 or (DP_RS10920 and DP_RS10925)
Subsystem: aerobic respiration I (cytochrome c)

1. ATP:selenide, water phosphotransferase, EC 2.7.9.3
   H2O + ATP + Selenide <-> Phosphate + AMP + 2 H+ + Selenophosphate  (cytosol)
   Genes: DP_RS04880
Subsystem: Selenocompound metabolism

1. D-Fructose 6-phosphate:D-glyceraldehyde-3-phosphate glycolaldehyde transferase, EC 2.2.1.1
   D-fructose-6-phosphate + Glyceraldehyde3-phosphate <-> D-Xylulose5-phosphate + D-Erythrose4-phosphate  (cytosol)
   Genes: DP_RS03365
Subsystem: Carbon fixation in photosynthetic organisms

1. acyl-coenzyme A ligase, EC 6.2.1.3
   ATP + CoA + ocdca -> PPi + AMP + H+ + strcoa  (cytosol)
   Genes: DP_RS06760 and DP_RS02765 and DP_RS00425 and DP_RS06065 and DP_RS00310
2. acyl-coenzyme A ligase, EC 6.2.1.3
   ATP + CoA + Myristic acid -> PPi + AMP + H+ + Myristoyl-CoA  (cytosol)
   Genes: DP_RS06760 and DP_RS02765 and DP_RS00425 and DP_RS06065 and DP_RS00310
Subsystem: long-chain fatty acid activation

1. 2-oxoglutarate synthase (rev), EC 1.2.7.3
   CO2 + H+ + Succinyl-CoA + Reducedferredoxin <-> CoA + 2-Oxoglutarate + Oxidizedferredoxin  (cytosol)
   Genes: (DP_RS04495 and DP_RS11790 and DP_RS10745) or DP_RS11780 or (DP_RS10740 and DP_RS04490 and DP_RS11785) or DP_RS17005
Subsystem: Central Metabolism

1. Succinate:(acceptor) oxidoreductase, EC 1.3.99.1
   Fumarate + FADH2 -> FAD + Succinate + H+  (cytosol)
   Genes: DP_RS10920 and DP_RS10925
Subsystem: Carbon fixation pathways in prokaryotes

1. Glycerol:NAD+ oxidoreductase, EC 1.1.1.-, 1.1.1.1, 1.1.1.21
   NAD + Glycerol <-> NADH + H+ + D-Glyceraldehyde  (cytosol)
   Genes: DP_RS04775 and DP_RS12475 and DP_RS04785 and DP_RS02695 and DP_RS02715 and DP_RS05215 and DP_RS16640 and DP_RS04780
2. ATP:glycerol 3-phosphotransferase, EC 2.7.1.30
   ATP + Glycerol -> ADP + H+ + Glycerol-3-phosphate  (cytosol)
Subsystem: Glycerolipid metabolism

1. potassium transport out via proton antiport, EC 2.A.37.-.-
   H+ [extracellular space] + K+ [cytosol] <-> H+ [cytosol] + K+ [extracellular space]
   Genes: DP_RS04895 or DP_RS03640 or (DP_RS04900 and DP_RS03645 and DP_RS01605)
Subsystem: Channel-type facilitator

1. AMID5, EC 3.5.1.4
   H2O + Acrylamide -> NH3 + Acrylate  (cytosol)
   Genes: DP_RS07850
Subsystem: Styrene degradation

1. adenylate kinase (Inorganic triphosphate)
   AMP + Triphosphate <-> ADP + PPi  (cytosol)
   Genes: DP_RS08830
Subsystem: Nucleotide Metabolism

1. (S)-dihydroorotate:quinone oxidoreductase, EC 1.3.3.1, 1.3.5.2
   S-Dihydroorotate + Ubiquinone-8 -> Orotate + Ubiquinol-8  (cytosol)
   Genes: (DP_RS15260 and DP_RS15265) or DP_RS03925
Subsystem: superpathway of histidine, purine, and pyrimidine biosynthesis

1. Potassium uptake, EC 1.A.1.-.-
   K+ [extracellular space] <-> K+ [cytosol]
   Genes: DP_RS16670 and DP_RS14985 and DP_RS16830
Subsystem: Transport, Outer Membrane Porin

1. Indole-3-acetamide amidohydrolase, EC 3.5.1.4
   H2O + Indole-3-acetamide -> NH3 + Indoleacetate  (cytosol)
   Genes: DP_RS07850
Subsystem: Tryptophan metabolism

1. ATP:Sedoheptulose 7-phosphate 1-phosphotransferase, EC 2.7.1.11
   ATP + Sedoheptulose7-phosphate <-> ADP + H+ + Sedoheptulose 1,7-bisphosphate  (cytosol)
   Genes: DP_RS09745
Subsystem: sedoheptulose bisphosphate bypass

1. pyruvate carboxy-lyase (acetaldehyde-forming), EC 4.1.1.1
   Pyruvate + H+ <-> CO2 + Acetaldehyde  (cytosol)
   Genes: DP_RS11830
Subsystem: pyruvate fermentation to ethanol II

1. fatty-acid--CoA ligase (octadecenoate)
   ATP + CoA + octadecenoate -> PPi + AMP + Octadecenoyl-CoA  (cytosol)
   Genes: DP_RS06760 and DP_RS02765 and DP_RS00425 and DP_RS06065 and DP_RS00310
Subsystem: Fatty acid activation

1. propanal:NAD+ oxidoreductase (CoA-acylating), EC 1.2.1.-, 1.2.1.87
   NAD + CoA + Propanal <-> NADH + H+ + Propionyl-CoA  (cytosol)
   Genes: DP_RS15330
Subsystem: Xylene degradation

1. heptosyltransferase I (LPS core synthesis), EC 2.4.-.-
   3 H+ + kdo2-lipid a + ADP-L-glycero-D-manno-heptose -> ADP + heptosyl-kdo2-lipidA  (cytosol)
2. heptosyltransferase II (LPS core synthesis), EC 2.-.-.-
   ADP-L-glycero-D-manno-heptose + heptosyl-kdo2-lipidA -> ADP + heptosyl-heptosyl-kdo2-lipidA  (cytosol)
Subsystem: Lipid A-core biosynthesis (E. coli K-12)

1. 4-methyl-2-oxopentanoate:NAD+ oxidoreductase (CoA-mehtylpropanoylating), EC 1.2.1.25
   NAD + CoA + 4MOP -> NADH + CO2 + Isovaleryl-CoA  (cytosol)
Subsystem: L-leucine degradation I

1. trans-hexaprenyltranstransferase, EC 2.5.1.-, 2.5.1.30
   Isopentenyldiphosphate + all-trans-Hexaprenyl diphosphate -> PPi + H+ + all-trans-Heptaprenyl diphosphate  (cytosol)
Subsystem: Teichoic acid biosynthesis

1. ketol-acid reductoisomerase (2-Acetolactate), EC 1.1.1.86
   NADPH + H+ + 2-Aceto-2-hydroxybutanoate -> NADP + 2,3-Dihydroxy-3-methylvalerate  (cytosol)
Subsystem: superpathway of branched chain amino acid biosynthesis

1. Fatty acid biosynthesis (n-C18:0)
   16 NADPH + 15 H+ + Acetoacetyl-ACP + 7 Malonyl-acyl-carrierprotein- -> 8 H2O + 16 NADP + 7 CO2 + 7 ACP + Octadecanoyl-ACP  (cytosol)
Subsystem: Fatty acid synthesis

1. diaminopimelate dehydrogenase
   NADPH + NH3 + 2 H+ + tetrahydrodipicolinate -> NADP + meso-2,6-Diaminopimelate  (cytosol)
Subsystem: Threonine and Lysine Metabolism

1. L-Aspartate-4-semialdehyde hydro-lyase (adding pyruvate and cyclizing), EC 4.2.1.52
   Pyruvate + L-Aspartate4-semialdehyde -> 2 H2O + H+ + Dihydrodipicolinate  (cytosol)
Subsystem: L-lysine biosynthesis I

1. 4-Hydroxybenzaldehyde:NADP+ oxidoreductase, EC 1.2.1.7
   H2O + NADP + p-Hydroxybenzaldehyde -> NADPH + 2 H+ + 4-Hydroxybenzoate  (cytosol)
Subsystem: Toluene degradation

1. (S)-3-methyl-2-oxopentanoate:NAD+ 2-oxidoreductase (CoA-methylbutanoylating), EC 1.2.1.-, 1.2.1.25
   NAD + CoA + 3MOP -> NADH + CO2 + 2-Methylbutyryl-CoA  (cytosol)
Subsystem: L-isoleucine degradation I

1. b-ketoacyl synthetase (n-C14:0)
   12 NADPH + Acetyl-CoA + 17 H+ + 6 Malonyl-CoA -> 5 H2O + 12 NADP + 7 CoA + 6 CO2 + Myristic acid  (cytosol)
Subsystem: Lipids

1. 3-isopropylmalate dehydrogenase
   NAD + 2-Isopropylmalate -> NADH + CO2 + 4MOP  (cytosol)
Subsystem: Valine, leucine, and isoleucine metabolism